One carbon pool by folate in Ehrlichia chaffeensis str. West Paces
Subsystem of 1249650.3 (emmamglass/ProbioticsAndWomensHealth), a genome-scale metabolic model of Ehrlichia chaffeensis str. West Paces. It holds 6 reactions and 7 genes.
The model file names no subsystems; reactions are grouped by the subsystem or pathway that their identifiers have in BiGG, VMH, KEGG or MetaCyc, so a group may be only a fragment of its pathway.
Gene identifiers with a prefix, such as mym:A176_000558, appear to be sequence matches in KEGG and can belong to other species.

1. RXN-6321 (rxn24149_c), EC 2.1.2.10
   5-Formyltetrahydrofolate + H+ -> 5-10-Methenyltetrahydrofolate + H2O  (cytosol)
   Genes: mym:A176_000558

2. N2-Formyl-N1-(5-phospho-D-ribosyl)glycinamide formyltransferase (rxn35343_c), EC 2.1.2.2
   N-Formyl-GAR + 2 H+ + Tetrahydrofolate <-> H2O + 5-10-Methenyltetrahydrofolate + GAR  (cytosol)
   Genes: ech:ECH_0370

3. Methenyltetrahydrofolate Cyclohydrolase (rxn35246_c), EC 3.5.4.9
   H+ + 10-Formyltetrahydrofolate <-> H2O + 5-10-Methenyltetrahydrofolate  (cytosol)
   Genes: ech:ECH_0324

4. Methylenetetrahydrofolate Dehydrogenase (Nadp+) (rxn32777_c), EC 1.5.1.5
   NADPH + 5-10-Methenyltetrahydrofolate <-> NADP + 5-10-Methylenetetrahydrofolate  (cytosol)
   Genes: ech:ECH_0324

5. 10-Formyltetrahydrofolate:L-methionyl-tRNA N-formyltransferase (rxn30128_c), EC 2.1.2.9
   L-Methionyl-tRNA + 10-Formyltetrahydrofolate <-> N-Formylmethionyl-tRNA + H+ + Tetrahydrofolate  (cytosol)
   Genes: tmr:Tmar_0918 or ech:ECH_0897 or eat:EAT1b_2867

6. 5-Formyltetrahydrofolate Cyclo-Ligase (rxn32228_c), EC 6.3.3.2
   ATP + 5-Formyltetrahydrofolate -> ADP + Phosphate + 5-10-Methenyltetrahydrofolate  (cytosol)
   Genes: ech:ECH_0541